filtered-Reactions.tbl (DriesClose/Validation-PaRMMoSaHN): glucosinolate biosynthesis from phenylalanine
Organism: an organism or community that the file does not name
7 reactions and 3 genes.

1. L-Cysteine hydrogen-sulfide-lyase (deaminating; pyruvate-forming) (rxn00566_c0), EC 4.4.1.1, 4.2.1.15
   H2O + L-Cysteine => H+ + Pyruvate + NH3 + H2S  (cytosol)
   Genes: EABAIN_00305 or EABAIN_04230 or EABAIN_10765

2. L-Cystine L-Cysteine-lyase (deaminating) (rxn01735_c0), EC 4.4.1.1, 4.2.1.15
   H2O + L-Cystine <=> Pyruvate + NH3 + Thiocysteine  (cytosol)
   Genes: EABAIN_00305 or EABAIN_04230 or EABAIN_10765

3. Cystathionine L-homocysteine-lyase (deaminating) (rxn00950_c0), EC 4.4.1.13, 4.4.1.6, 4.4.1.8
   H2O + Cystathionine => Pyruvate + NH3 + Homocysteine  (cytosol)
   Genes: EABAIN_00305 or EABAIN_04230

4. Selenocystathionine L-homocysteine-lyase (deaminating) (rxn03379_c0), EC 4.4.1.13, 4.4.1.6, 4.4.1.8
   H2O + Selenocystathionine => Pyruvate + NH3 + Selenohomocysteine  (cytosol)
   Genes: EABAIN_00305 or EABAIN_04230

5. S-Alkyl-L-cysteine alkylthiol-lyase (deaminating) (rxn06282_c0), EC 4.4.1.13, 4.4.1.6, 4.4.1.8
   H2O + H+ + S-Alkyl-L-cysteine => Pyruvate + NH3 + Alkyl thiol  (cytosol)
   Genes: EABAIN_00305 or EABAIN_04230

6. RS-CH2-CH(NH3+)COO- thiol-lyase (deaminating) (rxn06404_c0), EC 4.4.1.13, 4.4.1.6, 4.4.1.8
   H2O + H+ + S-Aryl-L-cysteine => Pyruvate + NH3 + RSH  (cytosol)
   Genes: EABAIN_00305 or EABAIN_04230

7. L-cystathionine L-homocysteine-lyase (deaminating; pyruvate-forming) (rxn15166_c0), EC 4.4.1.13, 4.4.1.6, 4.4.1.8
   H2O + (2R)-2-azaniumyl-4-{[(2R)-2-azaniumyl-2-carboxylatoethyl]sulfanyl}butanoate => Pyruvate + NH3 + Homocysteine  (cytosol)
   Genes: EABAIN_00305 or EABAIN_04230

Genes: EABAIN_00305, EABAIN_04230, EABAIN_10765